acIII-FNE-F8 (celawson87/reverseEcology): Vitamin B6 metabolism
Organism: an organism or community that the file does not name
5 reactions and 5 genes.
The model file names no subsystems; reactions are grouped by the subsystem or pathway that their identifiers have in BiGG, VMH, KEGG or MetaCyc, so a group may be only a fragment of its pathway.

1. O-Phospho-4-hydroxy-L-threonine phospho-lyase (adding water) (rxn03446_c), EC 4.2.3.1
   H2O + 4-(Phosphonooxy)-threonine → Phosphate + H+ + 4-Hydroxy-L-threonine  (cytosol)
   Genes: acIII-FNE-F8_CDS_4013

2. Pyridoxamine-5'-phosphate:oxygen oxidoreductase (deaminating) (rxn00208_c), EC 1.4.3.5
   H2O + O2 + Pyridoxamine phosphate → NH3 + Pyridoxal phosphate + H2O2  (cytosol)
   Genes: acIII-FNE-F8_CDS_2540

3. rxn05144 (rxn05144_c)
   L-Glutamine + Glyceraldehyde3-phosphate + D-Ribulose5-phosphate → 3 H2O + Phosphate + Pyridoxal phosphate + L-Glutamate + 2 H+  (cytosol)
   Genes: acIII-FNE-F8_CDS_3764 or acIII-FNE-F8_CDS_3763

4. O-Phospho-4-hydroxy-L-threonine:2-oxoglutarate aminotransferase (rxn03445_c), EC 2.6.1.52
   2-Oxoglutarate + 4-(Phosphonooxy)-threonine ⇌ L-Glutamate + 2-Oxo-3-hydroxy-4-phosphobutanoate  (cytosol)
   Genes: acIII-FNE-F8_CDS_2605

5. Pyridoxine 5-phosphate:oxygen oxidoreductase (deaminating) (rxn00209_c), EC 1.4.3.5
   O2 + Pyridoxine phosphate → Pyridoxal phosphate + H2O2  (cytosol)
   Genes: acIII-FNE-F8_CDS_2540